One subsystem of 16bestgem Ectocarpus sp7, a genome-scale metabolic model of Ectocarpus: 7 reactions and 29 genes.

1. (R)-Mevalonate:NADP+ oxidoreductase (CoA acylating)
   2 NADP+ + CoA + (R)-mevalonate <=> 2 H+ + 2 NADPH + (S)-3-hydroxy-3-methylglutaryl-CoA  (cytosol)
   Genes: (Ec_08_002990_1) or (Ec_03_000580_2 and Ec_03_000580_1) or (Ec_03_000580_2 and Ec_03_000570_1 and Ec_03_000580_1) or (Ec_08_002990_1 and Ec_03_000580_2 and Ec_03_000580_1 and Ec_03_000570_1) or (Ec_03_000570_1) or (Ec_03_000600_1) or (Ec_11_004420_1)

2. (S)-3-Hydroxy-3-methylglutaryl-CoA acetoacetyl-CoA-lyase
   acetoacetyl-CoA + H2O + acetyl-CoA <=> H+ + CoA + (S)-3-hydroxy-3-methylglutaryl-CoA  (cytosol)
   Genes: (Ec_19_002030_1) or (Ec_21_004360_1) or (Ec_06_007380_1 and Ec_06_007380_2) or (Ec_21_004360_1 and Ec_19_002030_1) or (Ec_04_002480_1) or (Ec_06_007380_1)

3. Acetyl-CoA:acetyl-CoA C-acetyltransferase
   2 acetyl-CoA <=> acetoacetyl-CoA + CoA  (cytosol)
   Genes: (Ec_24_000870_1) or (Ec_22_002850_1) or (Ec_16_001250_1) or (Ec_09_002970_2 and Ec_09_002970_1) or (Ec_19_004630_1) or (Ec_26_003940_1 and Ec_26_003940_2) or (Ec_19_000190_1) or (Ec_11_005740_1) or (Ec_26_003940_2)

4. ATP:(R)-mevalonate 5-phosphotransferase
   (R)-mevalonate + ATP <=> H+ + (R)-5-phosphomevalonate + ADP  (cytosol)
   Genes: Ec_26_004370_1

5. ATP:(R)-5-phosphomevalonate phosphotransferase
   (R)-5-phosphomevalonate + ATP <=> (R)-mevalonate diphosphate + ADP  (cytosol)
   Genes: Ec_25_002910_1

6. ATP:(R)-5-diphosphomevalonate carboxy-lyase (dehydrating)
   (R)-mevalonate diphosphate + ATP => 3-methylbut-3-en-1-yl diphosphate + CO2 + ADP + phosphate  (cytosol)
   Genes: (Ec_21_001440_1) or (Ec_10_004900_1)

7. Isopentenyl-diphosphate delta3-delta2-isomerase
   3-methylbut-3-en-1-yl diphosphate <=> prenyl diphosphate  (cytosol)
   Genes: (Ec_11_001030_1) or (Ec_18_002690_1) or (Ec_26_005750_2 and Ec_26_005750_1)

Genes: Ec_08_002990_1, Ec_03_000580_2, Ec_03_000580_1, Ec_03_000570_1, Ec_03_000600_1, Ec_11_004420_1, Ec_24_000870_1, Ec_22_002850_1, Ec_16_001250_1, Ec_09_002970_2, Ec_09_002970_1, Ec_19_004630_1, Ec_26_003940_1, Ec_26_003940_2, Ec_19_000190_1, Ec_11_005740_1, Ec_21_001440_1, Ec_10_004900_1, Ec_19_002030_1, Ec_21_004360_1, Ec_06_007380_1, Ec_06_007380_2, Ec_04_002480_1, Ec_11_001030_1, Ec_18_002690_1, Ec_26_005750_2, Ec_26_005750_1, Ec_26_004370_1, Ec_25_002910_1

Subsystem: isoprene biosynthesis II (engineered)